One subsystem of Lactobacillus reuteri strain CECT8605 (Tjmoutinho/Lactobacillus), a genome-scale metabolic model of Limosilactobacillus reuteri: 5 reactions and 5 genes.
The model file names no subsystems; reactions are grouped by the subsystem or pathway that their identifiers have in BiGG, VMH, KEGG or MetaCyc, so a group may be only a fragment of its pathway.

- H2O + Anserine ⇌ beta-Alanine + 1-Methylhistidine in the cytosol. beta-Alanyl-N(pai)-methyl-L-histidine hydrolase (EC 3.4.13.20, 3.4.13.5), encoded by 1598_._288_._peg_._672.
- H2O + N-Formyl-L-aspartate ⇌ L-Aspartate + Formate in the cytosol. N-Formyl-L-aspartate amidohydrolase (EC 3.5.1.15, 3.5.1.8), encoded by 1598_._288_._peg_._197.
- L-Glutamate + Formamide → H2O + N-Formimino-L-glutamate in the cytosol. N-Formimino-L-glutamate formiminohydrolase (EC 3.5.3.8), encoded by 1598_._288_._peg_._187.
- L-Glutamate + 5-Formiminotetrahydrofolate ⇌ Tetrahydrofolate + N-Formimino-L-glutamate in the cytosol. 5-Formiminotetrahydrofolate:L-glutamate N-formiminotransferase (EC 2.1.2.5), encoded by 1598_._288_._peg_._1252.
- D-erythro-imidazol-glycerol-phosphate → H2O + imidazole acetol-phosphate in the cytosol. D-erythro-1-(Imidazol-4-yl)glycerol 3-phosphate hydro-lyase (EC 4.2.1.19), encoded by 1598_._288_._peg_._1665.

Genes: 1598_._288_._peg_._672, 1598_._288_._peg_._197, 1598_._288_._peg_._187, 1598_._288_._peg_._1665, 1598_._288_._peg_._1252

Subsystem: Histidine metabolism